One subsystem of SRR9219842.asm1 (Gibbons-Lab/2021_microbiome_course_data), a genome-scale metabolic model of an organism or community that the file does not name: 4 reactions and 14 genes.
The model file names no subsystems; reactions are grouped by the subsystem or pathway that their identifiers have in BiGG, VMH, KEGG or MetaCyc, so a group may be only a fragment of its pathway.

reaction | equation | compartment | EC | gene rule | PMID
Alcohol dehydrogenase  glycerol  NADP | D-Glyceraldehyde + H+ + NADPH ⇌ Glycerol + NADP+ | cytosol | 1.1.1.2, 1.1.1.21, 1.1.1.372, 1.1.1.72 | k141_1136_128 or k141_155_36 or k141_363_80 or k141_402_44 or k141_435_55 or k141_745_31 | -
Glycerol dehydratase | Glycerol → 3-Hydroxypropanal + H2O | cytosol | 4.2.1.30 | k141_206_90 and k141_206_91 and k141_206_92 | -
Dihydroxyacetone kinase | ATP + Dihydroxyacetone → ADP + Dihydroxyacetone phosphate + H+ | cytosol | 2.7.1.29 | k141_155_73 or k141_819_117 | -
D-Glyceraldehyde dehydrogenase | D-Glyceraldehyde + H2O + NAD+ → (R)-Glycerate + 2 H+ + NADH | cytosol | 1.2.1.3 | k141_1324_2 or k141_435_54 or k141_999_18 | -

Subsystem: Glycerolipid metabolism